Heme synthesis in Acinetobacter calcoaceticus DSM 30006 CIP 81 8
Subsystem of AGORA2 Acinetobacter calcoaceticus DSM 30006 CIP 81 8, a genome-scale metabolic model of Acinetobacter calcoaceticus DSM 30006 CIP 81 8, version 2.01. It holds 9 reactions and 8 genes.

reaction | equation | compartment | EC | gene rule | PMID
Ferrochelatase, Cytosol | Fe2+ + Protoporphyrin -> 2 proton + Protoheme | cytosol | - | F936_RS03760 | -
Heme O synthase | Farnesyl diphosphate + Water + Protoheme -> Heme O + Diphosphate | cytosol | 2.5.1.- | F936_RS07435 | -
glutamate-1-semialdehyde aminotransferase | L-Glutamate 1-semialdehyde <-> 5-Amino-4-oxopentanoate | cytosol | 5.4.3.8 | F936_RS06005 | -
Porphobilinogen Synthase | 2 5-Amino-4-oxopentanoate -> 2 Water + proton + Porphobilinogen | cytosol | 4.2.1.24 | F936_RS14890 | -
Hydroxymethylbilane Synthase | Water + 4 Porphobilinogen -> Hydroxymethylbilane + 4 Ammonium | cytosol | 2.5.1.61, 4.3.1.8 | F936_RS04360 | -
Uroporphyrinogen-Iii Synthase | Hydroxymethylbilane -> Water + Uroporphyrinogen III | cytosol | 4.2.1.75 | F936_RS04355 | -
Uroporphyrinogen Decarboxylase (Uroporphyrinogen Iii) | 4 proton + Uroporphyrinogen III -> 4 Carbon dioxide + Coproporphyrinogen III | cytosol | 4.1.1.37 | F936_RS06300 | -
Coproporphyrinogen Oxidase (O2 Required) | Coproporphyrinogen III + 2 proton + O2 -> 2 Carbon dioxide + 2 Water + Protoporphyrinogen IX | cytosol | 1.3.3.3 | F936_RS00470 | -
uroporphyrinogen decarboxylase (uroporphyrinogen I) | UroporphyrinogenI + 4 proton -> 4 Carbon dioxide + Coproporphyrinogen I | cytosol | 4.1.1.37 | F936_RS06300 | -